Model Exported from COBRA Toolbox (HaijiaoShi/BIM), a genome-scale metabolic model of an organism or community that the file does not name: subsystems with one or two reactions
The model file names no subsystems; reactions are grouped by the subsystem or pathway that their identifiers have in BiGG, VMH, KEGG or MetaCyc, so a group may be only a fragment of its pathway.

ROS Detoxification
- 2 H2O2 → 2 H2O + Oxygen in the cytosol. hydrogen-peroxide:hydrogen-peroxide oxidoreductase (EC 1.11.1.21, 1.11.1.6), encoded by RTMO03052 or RTMO04279 or RTMO03053.

Biomass and maintenance functions
- ATP + H2O → ADP + H+ + Orthophosphate in the cytosol. ATP phosphohydrolase (EC 3.6.1.15, 3.6.1.3, 3.6.1.5), encoded by RTMO00197 or RTMO00196 or RTMO00193 or RTMO00194 or RTMO04075 or RTMO00373 or RTMO03395 or RTMO02535 or RTMO04972 or RTMO03714 or RTMO00200 or RTMO01034 or RTMO00201 or RTMO00199 or RTMO00198.

Glutamate metabolism
- 2-Oxoglutarate + L-Glutamine + H+ + NADPH → 2 L-Glutamate + NADP+ in the cytosol. L-Glutamate:NADP+ oxidoreductase (transaminating) (EC 1.4.1.13), encoded by RTMO00694 or RTMO01425 or RTMO01424.
- ATP + L-Glutamate + Ammonium → ADP + L-Glutamine + H+ + Orthophosphate in the cytosol. L-Glutamate:ammonia ligase (ADP-forming) (EC 6.3.1.2), encoded by RTMO04469.

UREA CYCLE
- H2O + 2 H+ + Urea → CO2 + 2 Ammonium in the cytosol. Urea amidohydrolase (EC 3.5.1.5), encoded by RTMO01680 or RTMO01679 or RTMO01678.

Cofactor biosynthesis: Riboflavin biosynthesis
- ATP + FMN → FAD + Pyrophosphate in the cytosol. ATP:FMN adenylyltransferase (EC 2.7.7.2), encoded by RTMO04541 or RTMO01896.

Nucleotide Metabolism
- (S)-Dihydroorotate + NAD+ → H+ + NADH + Orotate in the cytosol. dihydroorotate dehydrogenase, encoded by RTMO04130 or RTMO04129.
- ATP + Ammonium + UTP + 0.17068 prot_AOT13_RS03630 → ADP + CTP + 3 H+ + Orthophosphate in the cytosol. UTP:ammonia ligase (ADP-forming) (No1) (EC 6.3.4.2), encoded by RTMO04823.

Cholesterol metabolism
- trans,trans-Farnesyl + Isopentenyl → Geranylgeranyl + H+ + Pyrophosphate in the cytosol. trans,trans-Farnesyl-diphosphate:isopentenyl-diphosphate farnesyltranstransferase (EC 2.5.1.29), encoded by RTMO02389 or RTMO04049.

CoA Biosynthesis
- D-4'-Phosphopantothenate + ATP + L-Cysteine → (R)-4'-Phosphopantothenoyl-L-cysteine + AMP + H+ + Pyrophosphate in the cytosol. (R)-4-Phosphopantothenate:L-cysteine ligase (EC 6.3.2, 6.3.2.5), encoded by RTMO03625.

Vitamins and Cofactor Biosynthesis
- Adenosyl cobyrinate hexaamide + D-1-Aminopropan-2-ol O-phosphate; + ATP → Adenosyl cobinamide phosphate + ADP + H+ + Orthophosphate in the cytosol. adenosylcobyric acid:(R)-1-aminopropan-2-yl phosphate ligase (EC 6.3.1.10), encoded by RTMO01033.
- Adenosyl cobyrinate hexaamide + (R)-1-Aminopropan-2-ol + ATP + 0.76179 prot_AOT13_RS15910 → Adenosyl cobinamide + ADP + H+ + Orthophosphate in the cytosol. adenosylcobyric acid:(R)-1-aminopropan-2-ol ligase (ADP-forming) (No1) (EC 6.3.1.10), encoded by RTMO01033.

Vitamin B12 metabolism
- H+ + L-Threonine phosphate → D-1-Aminopropan-2-ol O-phosphate; + CO2 in the cytosol. L-threonine-O-3-phosphate carboxy-lyase, encoded by RTMO01032.

Energy Metabolism
- 4.5 H+ [cytosol] + Menaquinone [cytosol] + NADH [cytosol] → 3.5 H+ [extracellular space] + NAD+ [cytosol] + Menaquinol [cytosol]. NADH Dehydrogenase (ubiquinone & 3.5 protons), encoded by RTMO06053.

Nucleotides
- ATP + H+ + Sulfate → Adenosine 5-phosphosulfate + Pyrophosphate in the cytosol. Sulfate adenylyltransferase (EC 2.7.7.4), encoded by RTMO06056.
- ADP + dUDP → ATP + dUMP in the cytosol. ATP:dUMP phosphotransferase (reversible) (EC 2.7.4.13, 2.7.4.4, 2.7.4.9), encoded by RTMO00981 or RTMO00980 or RTMO02920.

Lipopolysaccharide Biosynthesis / Recycling
- 3 H+ + UDP-glucuronate → CO2 + UDP-D-xylose in the cytosol. UDP-glucuronate decarboxylase (EC 1.1.1.305), encoded by RTMO06070.

SOB reactions
- Butanoate [extracellular space] + H+ [extracellular space] → Butanoic acid [cytosol] + H+ [cytosol]. Transport of butanoate, encoded by RTMO06072.
- Butanoic acid [cytosol] + H+ [cytosol] → Butanoate [extracellular space] + H+ [extracellular space]. Transport of butanoate (reversible), encoded by RTMO06072.

Inorganic Ion Transport and Metabolism
- Menaquinol + Selenate → H2O + Menaquinone + Selenite in the cytosol. Selenate reductase, encoded by RTMO06074.

NO3 transport
- H+ [extracellular space] + Nitrate [extracellular space] → H+ [cytosol] + Nitrate [cytosol]. Transport of NO3 via Proton symport, encoded by RTMO06160.

Intracellular demand
- S-Adenosyl-4-methylthio-2-oxobutanoate → in the cytosol. S-Adenosyl-4-methylthio-2-oxobutanoate sink, encoded by RTMO06168.

NADH repair (prokaryotes)
- AMP + NADH + Orthophosphate → (6S)-6beta-Hydroxy-1,4,5,6-tetrahydronicotinamide-adenine dinucleotide; + ADP in the cytosol. (6S)-6beta-hydroxy-1,4,5,6-tetrahydronicotinamide-adenine-dinucleotide hydro-lyase (ADP-hydrolysing; NADH-forming) (reversible), no gene assigned.
- (6S)-6beta-Hydroxy-1,4,5,6-tetrahydronicotinamide-adenine dinucleotide; + ADP → AMP + NADH + Orthophosphate in the cytosol. (6S)-6beta-hydroxy-1,4,5,6-tetrahydronicotinamide-adenine-dinucleotide hydro-lyase (ADP-hydrolysing; NADH-forming), no gene assigned.

NADPH repair (prokaryotes)
- AMP + NADPH + Orthophosphate → (6S)-6beta-Hydroxy-1,4,5,6-tetrahydronicotinamide-adenine dinucleotide phosphate; + ADP in the cytosol. (6S)-6beta-hydroxy-1,4,5,6-tetrahydronicotinamide-adenine-dinucleotide-phosphate hydro-lyase (ADP-hydrolysing; NADPH-forming) (reversible), no gene assigned.
- (6S)-6beta-Hydroxy-1,4,5,6-tetrahydronicotinamide-adenine dinucleotide phosphate; + ADP → AMP + NADPH + Orthophosphate in the cytosol. (6S)-6beta-hydroxy-1,4,5,6-tetrahydronicotinamide-adenine-dinucleotide-phosphate hydro-lyase (ADP-hydrolysing; NADPH-forming), no gene assigned.

Lipoic acid metabolism
- [Protein]-N6-(octanoyl)-L-lysine; + 2 Reduced [2Fe-2S] ferredoxin + [Fe-S] cluster scaffold protein carrying a [4Fe-4S]2+ cluster + 2 S-Adenosyl-L-methionine + 8 H+ → [Protein]-N6-[(R)-dihydrolipoyl]-L-lysine; + 2 Oxidized [2Fe-2S] ferredoxin + [Fe-S] cluster scaffold protein + 2 5'-Deoxyadenosine + 4 Fe2+ + 2 Hydrogen + 2 L-Methionine in the cytosol. [protein]-N6-(octanoyl)-L-lysine:an [Fe-S] cluster scaffold protein carrying a [4Fe-4S]2+ cluster sulfurtransferase, no gene assigned.
- [Protein]-N6-[(R)-dihydrolipoyl]-L-lysine; + 2 Oxidized [2Fe-2S] ferredoxin + [Fe-S] cluster scaffold protein + 2 5'-Deoxyadenosine + 4 Fe2+ + 2 Hydrogen + 2 L-Methionine → [Protein]-N6-(octanoyl)-L-lysine; + 2 Reduced [2Fe-2S] ferredoxin + [Fe-S] cluster scaffold protein carrying a [4Fe-4S]2+ cluster + 2 S-Adenosyl-L-methionine + 8 H+ in the cytosol. [protein]-N6-(octanoyl)-L-lysine:an [Fe-S] cluster scaffold protein carrying a [4Fe-4S]2+ cluster sulfurtransferase (reversible), no gene assigned.

Drug metabolism - cytochrome P450
- Aldophosphamide + Reduced glutathione → 4-Glutathionyl cyclophosphamide + H2O in the cytosol. 4-glutathionyl cyclophosphamide hydrolase, no gene assigned.
- 4-Glutathionyl cyclophosphamide + H2O → Aldophosphamide + Reduced glutathione in the cytosol. 4-glutathionyl cyclophosphamide hydrolase (reversible), no gene assigned.

heterolactic fermentation
- 6-Phospho-D-gluconate + NAD+ → CO2 + H+ + NADH + D-Ribulose 5-phosphate in the cytosol. 6-phospho-D-gluconate:NAD+ 2-oxidoreductase (decarboxylating), no gene assigned.
- CO2 + H+ + NADH + D-Ribulose 5-phosphate → 6-Phospho-D-gluconate + NAD+ in the cytosol. 6-phospho-D-gluconate:NAD+ 2-oxidoreductase (decarboxylating) (reversible), no gene assigned.

acetone degradation II (to acetoacetate)
- acetone + 2 ATP + 3 H2O + HCO3- → Acetoacetate + 2 AMP + 4 Orthophosphate in the cytosol. acetone:carbon-dioxide ligase (AMP-forming), no gene assigned.
- Acetoacetate + 2 AMP + 4 Orthophosphate → acetone + 2 ATP + 3 H2O + HCO3- in the cytosol. acetone:carbon-dioxide ligase (AMP-forming) (reversible), no gene assigned.

Zeatin biosynthesis
- tRNA adenine; + Dimethylallyl → tRNA containing 6-isopentenyladenosine; + Pyrophosphate in the cytosol. delta2-isopentenyl-diphosphate:tRNA isopentenyltransferase, no gene assigned.
- tRNA containing 6-isopentenyladenosine; + Pyrophosphate → tRNA adenine; + Dimethylallyl in the cytosol. delta2-isopentenyl-diphosphate:tRNA isopentenyltransferase (reversible), no gene assigned.

D-Glutamine and D-glutamate metabolism
- D-Glutamine; + H2O → D-Glutamate + Ammonium in the cytosol. D-Glutamine amidohydrolase, no gene assigned.
- D-Glutamate + Ammonium → D-Glutamine; + H2O in the cytosol. D-Glutamine amidohydrolase (reversible), no gene assigned.

ribose phosphorylation
- beta-D-Ribopyranose; → beta-D-Ribofuranose in the cytosol. D-ribose pyranase, no gene assigned.
- beta-D-Ribofuranose → beta-D-Ribopyranose; in the cytosol. D-ribose pyranase (reversible), no gene assigned.

Fatty Acid Degradation
- 1-Hexadecanol; + NAD+ → Hexadecanal; + H+ + NADH in the cytosol. Hexadecanol:NAD+ oxidoreductase, no gene assigned.
- Hexadecanal; + H+ + NADH → 1-Hexadecanol; + NAD+ in the cytosol. Hexadecanol:NAD+ oxidoreductase (reversible), no gene assigned.

coenzyme B/coenzyme M regeneration I (methanophenazine-dependent)
- Methanophenazine; + Hydrogen → Dihydromethanophenazine; in the cytosol. hydrogen:2-(2,3-dihydropentaprenyloxy)phenazine oxidoreductase, no gene assigned.
- Dihydromethanophenazine; → Methanophenazine; + Hydrogen in the cytosol. hydrogen:2-(2,3-dihydropentaprenyloxy)phenazine oxidoreductase (reversible), no gene assigned.

nitrilotriacetate degradation
- Nitrilotriacetic acid; + flavin + Oxygen → Iminodiacetate + FMN + Glyoxylate + H2O in the cytosol. nitrilotriacetate,FMNH2:oxygen oxidoreductase (glyoxylate-forming), no gene assigned.
- Iminodiacetate + FMN + Glyoxylate + H2O → Nitrilotriacetic acid; + flavin + Oxygen in the cytosol. nitrilotriacetate,FMNH2:oxygen oxidoreductase (glyoxylate-forming) (reversible), no gene assigned.

rutin degradation
- Oxygen + quc → 2pcpgc + CO in the cytosol. quercetin:oxygen 2,3-oxidoreductase (decyclizing), no gene assigned.
- 2pcpgc + CO → Oxygen + quc in the cytosol. quercetin:oxygen 2,3-oxidoreductase (decyclizing) (reversible), no gene assigned.

superoxide radicals degradation
- H2O2 + Oxygen → 2 Superoxide; + 2 H+ in the cytosol. superoxide:superoxide oxidoreductase (reversible), no gene assigned.
- 2 Superoxide; + 2 H+ → H2O2 + Oxygen in the cytosol. superoxide:superoxide oxidoreductase, no gene assigned.

poly(ribitol phosphate) wall teichoic acid biosynthesis I (B. subtilis)
- UDP-N-acetyl-D-mannosamine + N-Acetyl-D-glucosaminyldiphosphoundecaprenol → N-Acetyl-beta-D-mannosaminyl-1,4-N-acetyl-D-glucosaminyldiphosphoundecaprenol; + UDP in the cytosol. UDP-N-acetyl-alpha-D-mannosamine:N-acetyl-alpha-D-glucosaminyldiphospho-ditrans,octacis-undecaprenol 4-beta-N-acetylmannosaminyltransferase (configuration-inverting), no gene assigned.
- N-Acetyl-beta-D-mannosaminyl-1,4-N-acetyl-D-glucosaminyldiphosphoundecaprenol; + UDP → UDP-N-acetyl-D-mannosamine + N-Acetyl-D-glucosaminyldiphosphoundecaprenol in the cytosol. UDP-N-acetyl-alpha-D-mannosamine:N-acetyl-alpha-D-glucosaminyldiphospho-ditrans,octacis-undecaprenol 4-beta-N-acetylmannosaminyltransferase (configuration-inverting) (reversible), no gene assigned.

Pentose and glucuronate interconversions
- D-Glucose + UTP → Pyrophosphate + UDP-glucose in the cytosol. UTP:alpha-D-glucose-1-phosphate uridylyltransferase, no gene assigned.
- Pyrophosphate + UDP-glucose → D-Glucose + UTP in the cytosol. UTP:alpha-D-glucose-1-phosphate uridylyltransferase (reversible), no gene assigned.

Nitrotoluene degradation
- 2,4-Diamino-6-nitrotoluene → 2,4-Diamino-6-hydroxylaminotoluene in the cytosol. rxn07824, no gene assigned.
- 2,4-Diamino-6-hydroxylaminotoluene → 2,4-Diamino-6-nitrotoluene in the cytosol. R08034 (reversible), no gene assigned.

Pyrimidine catabolism
- H+ + NADPH + Uracil → 5,6-Dihydrouracil + NADP+ in the cytosol. 5,6-Dihydrouracil:NADP+ oxidoreductase (reversible) (EC 1.3.1.2), encoded by RTMO01370 or RTMO01509 or RTMO01368 or RTMO01510.
- 5,6-Dihydrouracil + NADP+ + 0.03128 prot_AOT13_RS10085 → H+ + NADPH + Uracil in the cytosol. 5,6-Dihydrouracil:NADP+ oxidoreductase (No1) (EC 1.3.1.2), encoded by RTMO01370 or RTMO01509 or RTMO01368 or RTMO01510. Closed in the default model.

Glutamate metabolism;Nitrogen metabolism;Arginine and proline metabolism
- pmet_GDH + 0.27307 prot_AOT13_RS04910 → 2-Oxoglutarate + H+ + NADH + Ammonium in the cytosol. L-glutamate:NAD+ oxidoreductase (deaminating) (No1) (EC 1.4.1.2, 1.4.1.3, 1.4.1.4), encoded by RTMO00422 or RTMO02528.
- pmet_GDH + 0.09523 prot_AOT13_RS15780 → 2-Oxoglutarate + H+ + NADH + Ammonium in the cytosol. L-glutamate:NAD+ oxidoreductase (deaminating) (No2) (EC 1.4.1.2, 1.4.1.3, 1.4.1.4), encoded by RTMO00422 or RTMO02528.

Nicotinate and nicotinamide metabolism
- ATP + Deamino-NAD+ + L-Glutamine + H2O + 1.2444 prot_I656_03258 → AMP + L-Glutamate + H+ + NAD+ + Pyrophosphate in the cytosol. Deamido-NAD+:L-glutamine amido-ligase (AMP-forming) (No1) (EC 6.3.5.1), encoded by RTMO02382.

Pyruvate Met
- Acetyl phosphate + H2O + 0.0049433 prot_AOT13_RS05565 → Acetate + 2 H+ + Orthophosphate in the cytosol. Acetyl phosphate phosphohydrolase (No1) (EC 3.6.1.7), encoded by RTMO00593.

Aminosugar metabolism
- H2O + UDP-N-acetyl-D-glucosamine + 0.26159 prot_GEOTH_RS01960 → N-Acetyl-D-mannosamine + UDP in the cytosol. UDP-N-acetyl-D-glucosamine 2-epimerase (No1) (EC 3.2.1.183, 5.1.3.14, 5.1.3.7), encoded by RTMO05209.

Urea cycle/amino group metabolism
- L-Arginine + H2O + 0.0014698 prot_AOT13_RS02145 → L-Ornithine + Urea in the cytosol. L-Arginine amidinohydrolase (No1) (EC 3.5.3.1), encoded by RTMO03233.

Inositol Metabolism
- CoA + 3-Oxopropanoate + NAD+ + 0.088024 prot_AOT13_RS10120 → Acetyl-CoA + CO2 + NADH in the cytosol. 3-Oxopropanoate:NAD+ oxidoreductase (decarboxylating, CoA-acetylating) (No1) (EC 1.2.1, 1.2.1.18, 1.2.1.27), encoded by RTMO01648 or RTMO01382.

Central Metabolism
- sn-Glycerol + H+ + Menaquinone + 0.13796 prot_AOT13_RS15360 → Glyceronephosphate + Menaquinol in the cytosol. sn-Glycerol-3-phosphate:(acceptor) 2-oxidoreductase (No1) (EC 1.1.5.3, 1.1.99.5), encoded by RTMO02512.

Teichoic acid biosynthesis
- CTP + sn-Glycerol + H+ + 11.7925 prot_AOT13_RS01100 → CDP-glycerol + Pyrophosphate in the cytosol. CTP:sn-glycerol-3-phosphate cytidylyltransferase (No1) (EC 2.7.7.39), encoded by RTMO05124.
- CDP-glycerol + Pyrophosphate + 10.5597 prot_AOT13_RS01100 → CTP + sn-Glycerol + H+ in the cytosol. CTP:sn-glycerol-3-phosphate cytidylyltransferase (reversible) (No1) (EC 2.7.7.39), encoded by RTMO05124.

Nucleotide sugar metabolism
- ATP + D-Ribose + 0.32768 prot_AOT13_RS01825 → ADP + D-Ribose 5-phosphate in the cytosol. ATP:D-ribose 5-phosphotransferase (No1), encoded by RTMO02207.

Stickland Reaction
- 2-Oxoglutarate + D-Alanine + 0.13238 prot_AOT13_RS06860 → D-Glutamate + Pyruvate in the cytosol. D-Alanine:2-oxoglutarate aminotransferase (No1) (EC 2.6.1.21), encoded by RTMO04036 or RTMO01867.

Urea cycle and metabolism of amino groups
- 4-Aminobutanal + H2O + NADP+ + 0.26515 prot_AOT13_RS01645 → 4-Aminobutanoate + 2 H+ + NADPH in the cytosol. 4-Aminobutyraldehyde:NAD+ oxidoreductase (No1) (EC 1.2.1, 1.2.1.3), encoded by RTMO03923 or RTMO02577 or RTMO02613 or RTMO03151 or RTMO02625 or RTMO01884 or RTMO00551.

Sulfite metabolism
- Cyanide + 3 H+ + Thiosulfate + 0.14559 prot_AOT13_RS14130 → Sulfite + Thiocyanate in the cytosol. thiosulfate:cyanide sulfurtranserase (No1) (EC 2.8.1.1), encoded by RTMO12345.

Lipids
- Acetyl-CoA + Decanoyl-CoA + 0.071401 prot_AOT13_RS00405 → 3-Oxododecanoyl-CoA + CoA in the cytosol. Decanoyl-CoA:acetyl-CoA C-acyltransferase (No1) (EC 2.3.1.16), encoded by RTMO02611 or RTMO03780 or RTMO02305.
- 3-Oxododecanoyl-CoA + CoA + 0.044065 prot_AOT13_RS00405 → Acetyl-CoA + Decanoyl-CoA in the cytosol. Decanoyl-CoA:acetyl-CoA C-acyltransferase (reversible) (No1) (EC 2.3.1.16), encoded by RTMO02611 or RTMO03780 or RTMO02305.

Cofactor biosynthesis: Vitamin B12
- Precorrin 8X + 0.67195 prot_AOT13_RS11915 → Hydrogenobyrinate in the cytosol. precorrin 8X 11,12-methylmutase (No1) (EC 5.4.99.61), encoded by RTMO02157.

Cofactor and Prosthetic Group Biosynthesis, Porphyrin and Chlorophyll Metabolism
- ATP + Cobalt + H2O + Hydrogenobyrinate a,c diamide + 0.47678 prot_FOI67_RS17240 → ADP + Cob(II)yrinate-a,c-diamide + 2 H+ + Orthophosphate in the cytosol. hydrogenobyrinic-acid-a,c-diamide:cobalt cobalt-ligase (ADP-forming) (No1) (EC 6.6.1.2), encoded by RTMO12345.

Carbohydrate Metabolism
- D-arabino-3-Hexulose + H+ + 0.037307 prot_AOT13_RS07085 → D-Fructose 6-phosphate in the cytosol. D-arabino-hex-3-ulose-6-phosphate isomerase (No1), encoded by RTMO02775.
- D-Fructose 6-phosphate + 0.025407 prot_AOT13_RS07085 → D-arabino-3-Hexulose + H+ in the cytosol. D-arabino-hex-3-ulose-6-phosphate isomerase (reversible) (No1), encoded by RTMO02775.

Carbohydrates and related molecules
- 2 Glyoxylate + H+ + 0.033442 prot_ETC03_26960 → CO2 + 2-Hydroxy-3-oxopropanoate in the cytosol. Glyoxalate carboligase (No1) (EC 4.1.1.47), encoded by RTMO06066.